One subsystem of GCA_900475675.1 (dienerlab/2026_strain_course), a genome-scale metabolic model of an organism or community that the file does not name: 8 reactions and 3 genes.

1. 4-Hydroxybenzaldehyde:NADP+ oxidoreductase, EC 1.2.1.96
   H2O + NADP + p-Hydroxybenzaldehyde <=> 2 H+ + NADPH + 4-Hydroxybenzoate  (cytosol)
   Genes: LS483403_1_545

2. Phenylethylalcohol:NAD+ oxidoreductase, EC 1.1.1.1
   NAD + 2-phenylethanol <=> H+ + NADH + alpha-Tolualdehyde  (cytosol)
   Genes: LS483403_1_1161 or LS483403_1_204

3. 4-Hydroxyphenylethanol:NAD+ oxidoreductase, EC 1.1.1.1
   NAD + Tyrosol <=> H+ + NADH + 4-Hydroxyphenylacetaldehyde  (cytosol)
   Genes: LS483403_1_1161 or LS483403_1_204

4. p-Methylbenzaldehyde:NADP+ oxidoreductase, EC 1.2.1.28
   H2O + NADP + p-Tolualdehyde <=> 2 H+ + NADPH + Toluate  (cytosol)

5. Benzaldehyde dehydrogenase, EC 1.2.1.28
   H2O + NAD + p-Tolualdehyde <=> 2 H+ + NADH + Toluate  (cytosol)

6. rxn03934, EC 1.2.1.28
   H2O + NADP + o-Tolualdehyde <=> 2 H+ + NADPH + o-Toluate  (cytosol)

7. rxn03935, EC 1.2.1.28
   H2O + NADP + m-Tolualdehyde <=> 2 H+ + NADPH + m-toluate  (cytosol)

8. Benzaldehyde dehydrogenase, EC 1.2.1.28
   H2O + NAD + m-Tolualdehyde <=> 2 H+ + NADH + m-toluate  (cytosol)

Subsystem: m-cresol degradation